Cardiolipin Biosynthesis CL(16:0/i-22:0/i-22:0/24:0) (SMP0209252)

Organism: Homo sapiens
Category: Metabolite Pathway / Metabolic

Summary
Cardiolipin (CL) is an important component of the inner mitochondrial membrane where it constitutes about 20% of the total lipid composition. It is essential for the optimal function of numerous enzymes that are involved in mitochondrial energy metabolism (Wikipedia). Cardiolipin biosynthesis occurs mainly in the mitochondria, but there also exists an alternative synthesis route for CDP-diacylglycerol that takes place in the endoplasmic reticulum. This second route may supplement this pathway. All membrane-localized enzymes are coloured dark green in the image. First, dihydroxyacetone phosphate (or glycerone phosphate) from glycolysis is used by the cytosolic enzyme glycerol-3-phosphate dehydrogenase [NAD(+)] to synthesize sn-glycerol 3-phosphate. Second, the mitochondrial outer membrane enzyme glycerol-3-phosphate acyltransferase esterifies an acyl-group to the sn-1 position of sn-glycerol 3-phosphate to form 1-acyl-sn-glycerol 3-phosphate (lysophosphatidic acid or LPA). Third, the enzyme 1-acyl-sn-glycerol-3-phosphate acyltransferase converts LPA into phosphatidic acid (PA or 1,2-diacyl-sn-glycerol 3-phosphate) by esterifying an acyl-group to the sn-2 position of the glycerol backbone. PA is then transferred to the inner mitochondrial membrane to continue cardiolipin synthesis. Fourth, magnesium-dependent phosphatidate cytidylyltransferase catalyzes the conversion of PA into CDP-diacylglycerol. Fifth, CDP-diacylglycerol--glycerol-3-phosphate 3-phosphatidyltransferase synthesizes phosphatidylglycerophosphate (PGP). Sixth, phosphatidylglycerophosphatase and protein-tyrosine phosphatase dephosphorylates PGP to form phosphatidylglycerol (PG). Last, cardiolipin synthase catalyzes the synthesis of cardiolipin by transferring a phosphatidyl group from a second CDP-diacylglycerol to PG. It requires a divalent metal cation cofactor.

References
PMID 16678169, PMID 21173190, PMID 22409430, PMID 18238778, PMID 16460752, PMID 24549054, PMID 7772607, PMID 14702039, PMID 17974005